Pathway: Nucleotide metabolism - Xanthomonas perforans
KEGG pathway xpe01232
Organism: Xanthomonas perforans (Prokaryotes > Bacteria > other Gammaproteobacteria > Xanthomonas)
Genes are placed on KEGG's reference pathway by orthology. The organism may not use every step.
Class: Pathway map

[Deoxyribonucleotide biosynthesis, ADP/GDP/CDP/UDP => dATP/dGTP/dCTP/dUTP (module M00053, complete in this genome)]
Step 1: ADP => dADP. dADP + Thioredoxin disulfide + H2O <=> Thioredoxin + ADP (R02017, EC 1.17.4.1). Catalysed by ribonucleoside-diphosphate reductase alpha chain: BJD13_18700; ribonucleoside-diphosphate reductase beta chain: BJD13_18710.
Step 2: dADP <=> dATP. ATP + dADP <=> ADP + dATP (R01137, EC 2.7.4.6). Catalysed by nucleoside-diphosphate kinase: BJD13_06240.
Step 3: New starting compound: GDP => dGDP. dGDP + Thioredoxin disulfide + H2O <=> GDP + Thioredoxin (R02019, EC 1.17.4.1). Catalysed by ribonucleoside-diphosphate reductase alpha chain: BJD13_18700; ribonucleoside-diphosphate reductase beta chain: BJD13_18710.
Step 4: dGDP <=> dGTP. ATP + dGDP <=> ADP + dGTP (R01857, EC 2.7.4.6). Catalysed by nucleoside-diphosphate kinase: BJD13_06240.
Step 5: New starting compound: CDP => dCDP. dCDP + Thioredoxin disulfide + H2O <=> Thioredoxin + CDP (R02024, EC 1.17.4.1). Catalysed by ribonucleoside-diphosphate reductase alpha chain: BJD13_18700; ribonucleoside-diphosphate reductase beta chain: BJD13_18710.
Step 6: dCDP <=> dCTP. ATP + dCDP <=> ADP + dCTP (R02326, EC 2.7.4.6). Catalysed by nucleoside-diphosphate kinase: BJD13_06240.
Step 7: New starting compound: UDP <=> dUDP. dUDP + Thioredoxin disulfide + H2O <=> Thioredoxin + UDP (R02018, EC 1.17.4.1). Catalysed by ribonucleoside-diphosphate reductase alpha chain: BJD13_18700; ribonucleoside-diphosphate reductase beta chain: BJD13_18710.
Step 8: dUDP <=> dUTP. ATP + dUDP <=> ADP + dUTP (R02331, EC 2.7.4.6). Catalysed by nucleoside-diphosphate kinase: BJD13_06240.

[Pyrimidine deoxyribonucleotide biosynthesis, UDP => dTTP (module M00938, complete in this genome)]
Step 1: UDP <=> dUDP. Reaction R02018 (BJD13_18700, BJD13_18710), as in step 7 of module M00053.
Step 2: dUDP <=> dUTP. Reaction R02331 (BJD13_06240), as in step 8 of module M00053.
Step 3: dUTP => dUMP. dUTP + H2O <=> dUMP + Diphosphate (R02100, EC 3.6.1.23). Catalysed by dUTP diphosphatase: BJD13_19395.
Step 4: dUMP => dTMP. dUMP + 5,10-Methylenetetrahydrofolate <=> Dihydrofolate + dTMP (R02101, EC 2.1.1.45). Catalysed by thymidylate synthase: BJD13_12500.
Step 5: dTMP => dTDP. ATP + dTMP <=> ADP + dTDP (R02094, EC 2.7.4.9). Catalysed by dTMP kinase: BJD13_18995.
Step 6: dTDP <=> dTTP. ATP + dTDP <=> ADP + dTTP (R02093, EC 2.7.4.6). Catalysed by nucleoside-diphosphate kinase: BJD13_06240.

[Guanine ribonucleotide biosynthesis, IMP => GDP,GTP (module M00050, complete in this genome)]
Step 1: IMP => Xanthosine 5'-phosphate. IMP + NAD+ + H2O <=> Xanthosine 5'-phosphate + NADH + H+ (R01130, EC 1.1.1.205). Catalysed by IMP dehydrogenase: BJD13_04965.
Step 2: Xanthosine 5'-phosphate => GMP. ATP + Xanthosine 5'-phosphate + Ammonia <=> AMP + Diphosphate + GMP (R01230, EC 6.3.5.2). Catalysed by GMP synthase (glutamine-hydrolysing): BJD13_04970, BJD13_17880. Alternatively: ATP + Xanthosine 5'-phosphate + L-Glutamine + H2O <=> AMP + Diphosphate + GMP + L-Glutamate (R01231, EC 6.3.5.2). Catalysed by GMP synthase (glutamine-hydrolysing): BJD13_04970, BJD13_17880.
Step 3: GMP <=> GDP. ATP + GMP <=> ADP + GDP (R00332, EC 2.7.4.8). Catalysed by guanylate kinase: BJD13_22180.
Step 4: GDP <=> GTP. ATP + GDP <=> ADP + GTP (R00330, EC 2.7.4.6). Catalysed by nucleoside-diphosphate kinase: BJD13_06240.

[Pyrimidine ribonucleotide biosynthesis, UMP => UDP/UTP,CDP/CTP (module M00052, complete in this genome)]
Step 1: UMP <=> UDP. ATP + UMP <=> ADP + UDP (R00158, EC 2.7.4.22). Catalysed by uridylate kinase: BJD13_09470.
Step 2: UDP <=> UTP. ATP + UDP <=> ADP + UTP (R00156, EC 2.7.4.6). Catalysed by nucleoside-diphosphate kinase: BJD13_06240.
Step 3: UTP => CTP. ATP + UTP + Ammonia <=> ADP + Orthophosphate + CTP (R00571, EC 6.3.4.2). Catalysed by CTP synthase: BJD13_08020. Alternatively: ATP + UTP + L-Glutamine + H2O <=> ADP + Orthophosphate + CTP + L-Glutamate (R00573, EC 6.3.4.2). Catalysed by CTP synthase: BJD13_08020.
Step 4: CTP <=> CDP. ATP + CDP <=> ADP + CTP (R00570, EC 2.7.4.6). Catalysed by nucleoside-diphosphate kinase: BJD13_06240.

[Adenine ribonucleotide degradation, AMP => Urate (module M00958, complete in this genome)]
Step 1: AMP => IMP. Reaction R00181. No gene is listed for this step.
Step 2: IMP => Inosine. IMP + H2O <=> Inosine + Orthophosphate (R01126, EC 3.1.3.5). Catalysed by 5'-nucleotidase: BJD13_08625; 5'/3'-nucleotidase: BJD13_07975.
Step 3: From the substrate of step 1: AMP => Adenosine. AMP + H2O <=> Adenosine + Orthophosphate (R00183, EC 3.1.3.5). Catalysed by 5'-nucleotidase: BJD13_08625; 5'/3'-nucleotidase: BJD13_07975.
Step 4: Adenosine => Inosine. Adenosine + H2O <=> Inosine + Ammonia (R01560, EC 3.5.4.4). Catalysed by adenosine deaminase: BJD13_15490; purine-nucleoside/S-methyl-5'-thioadenosine phosphorylase / adenosine deaminase: BJD13_22795.
Step 5: Inosine <=> Hypoxanthine. Inosine + Orthophosphate <=> Hypoxanthine + alpha-D-Ribose 1-phosphate (R01863, EC 2.4.2.1). Catalysed by purine-nucleoside/S-methyl-5'-thioadenosine phosphorylase / adenosine deaminase: BJD13_22795.
Step 6: Hypoxanthine => Xanthine. Hypoxanthine + NAD+ + H2O <=> Xanthine + NADH + H+ (R01768, EC 1.17.1.4). Catalysed by xanthine dehydrogenase YagR molybdenum-binding subunit: BJD13_02150, BJD13_10775; xanthine dehydrogenase YagS FAD-binding subunit: BJD13_02145, BJD13_10770; xanthine dehydrogenase YagT iron-sulfur-binding subunit: BJD13_02140, BJD13_10765.
Step 7: Xanthine => Urate. Xanthine + NAD+ + H2O <=> Urate + NADH + H+ (R02103, EC 1.17.1.4). Catalysed by xanthine dehydrogenase YagR molybdenum-binding subunit: BJD13_02150, BJD13_10775; xanthine dehydrogenase YagS FAD-binding subunit: BJD13_02145, BJD13_10770; xanthine dehydrogenase YagT iron-sulfur-binding subunit: BJD13_02140, BJD13_10765.

[Adenine ribonucleotide biosynthesis, IMP => ADP,ATP (module M00049, complete in this genome)]
Step 1: IMP => N6-(1,2-Dicarboxyethyl)-AMP. GTP + IMP + L-Aspartate <=> GDP + Orthophosphate + N6-(1,2-Dicarboxyethyl)-AMP (R01135, EC 6.3.4.4). Catalysed by adenylosuccinate synthase: BJD13_10930.
Step 2: N6-(1,2-Dicarboxyethyl)-AMP => AMP. N6-(1,2-Dicarboxyethyl)-AMP <=> Fumarate + AMP (R01083, EC 4.3.2.2). Catalysed by adenylosuccinate lyase: BJD13_08935.
Step 3: AMP <=> ADP. ATP + AMP <=> 2 ADP (R00127, EC 2.7.4.3). Catalysed by adenylate kinase: BJD13_21970.
Step 4: ADP <=> ATP. ATP + NDP <=> ADP + Nucleoside triphosphate (R00331, EC 2.7.4.6). Catalysed by nucleoside-diphosphate kinase: BJD13_06240.

[Guanine ribonucleotide degradation, GMP => Urate (module M00959, partly present)]
Step 1: GMP => Guanosine. GMP + H2O <=> Guanosine + Orthophosphate (R01227, EC 3.1.3.5). Catalysed by 5'-nucleotidase: BJD13_08625; 5'/3'-nucleotidase: BJD13_07975.
Step 2: Guanosine <=> Guanine. Guanosine + Orthophosphate <=> Guanine + alpha-D-Ribose 1-phosphate (R02147, EC 2.4.2.1). Catalysed by purine-nucleoside/S-methyl-5'-thioadenosine phosphorylase / adenosine deaminase: BJD13_22795.
Step 3: Guanine => Xanthine. Reaction R01676. No gene is listed for this step.
Step 4: Xanthine => Urate. Reaction R02103 (BJD13_02150, BJD13_10775, BJD13_02145, BJD13_10770, BJD13_02140, BJD13_10765), as in step 7 of module M00958.

[Further reactions]
AMP => Adenine. AMP + H2O <=> Adenine + D-Ribose 5-phosphate (R00182, EC 3.2.2.4). Catalysed by pyrimidine/purine-5'-nucleotide nucleosidase: BJD13_03290.
Adenine <=> AMP. AMP + Diphosphate <=> Adenine + 5-Phospho-alpha-D-ribose 1-diphosphate (R00190, EC 2.4.2.7). Catalysed by adenine phosphoribosyltransferase: BJD13_04465.
Hypoxanthine => IMP. IMP + Diphosphate <=> Hypoxanthine + 5-Phospho-alpha-D-ribose 1-diphosphate (R01132, EC 2.4.2.8). Catalysed by hypoxanthine phosphoribosyltransferase: BJD13_09930.
dGMP => Deoxyguanosine. dGMP + H2O <=> Deoxyguanosine + Orthophosphate (R01968, EC 3.1.3.5, 3.1.3.89). Catalysed by 5'-nucleotidase: BJD13_08625; 5'/3'-nucleotidase: BJD13_07975; 5'-nucleotidase: BJD13_00910.
Guanine => GMP. GMP + Diphosphate <=> Guanine + 5-Phospho-alpha-D-ribose 1-diphosphate (R01229, EC 2.4.2.8). Catalysed by hypoxanthine phosphoribosyltransferase: BJD13_09930.
dGMP <=> dGDP. ATP + dGMP <=> ADP + dGDP (R02090, EC 2.7.4.8). Catalysed by guanylate kinase: BJD13_22180.
CMP => Cytosine. CMP + H2O <=> Cytosine + D-Ribose 5-phosphate (R00510, EC 3.2.2.10). Catalysed by pyrimidine/purine-5'-nucleotide nucleosidase: BJD13_03290.
Cytosine => Uracil. Cytosine + H2O <=> Uracil + Ammonia (R00974, EC 3.5.4.1). Catalysed by cytosine/creatinine deaminase: BJD13_13515.
Uracil => UMP. UMP + Diphosphate <=> Uracil + 5-Phospho-alpha-D-ribose 1-diphosphate (R00966, EC 2.4.2.9). Catalysed by uracil phosphoribosyltransferase: BJD13_03890.
UMP => Uridine. UMP + H2O <=> Uridine + Orthophosphate (R00963, EC 3.1.3.5). Catalysed by 5'-nucleotidase: BJD13_08625; 5'/3'-nucleotidase: BJD13_07975.
UMP => Uracil. UMP + H2O <=> Uracil + D-Ribose 5-phosphate (R12955, EC 3.2.2.10). Catalysed by pyrimidine/purine-5'-nucleotide nucleosidase: BJD13_03290.
CMP => Cytidine. CMP + H2O <=> Cytidine + Orthophosphate (R00511, EC 3.1.3.5). Catalysed by 5'-nucleotidase: BJD13_08625; 5'/3'-nucleotidase: BJD13_07975.
CMP <=> CDP. ATP + CMP <=> ADP + CDP (R00512, EC 2.7.4.25). Catalysed by CMP/dCMP kinase: BJD13_04910.
dUMP => dUDP. ATP + dUMP <=> ADP + dUDP (R02098, EC 2.7.4.9). Catalysed by dTMP kinase: BJD13_18995.
dUMP => Deoxyuridine. dUMP + H2O <=> Deoxyuridine + Orthophosphate (R02102, EC 3.1.3.5, 3.1.3.89). Catalysed by 5'-nucleotidase: BJD13_08625; 5'/3'-nucleotidase: BJD13_07975; 5'-nucleotidase: BJD13_00910.
Deoxyuridine => dUMP. ATP + Deoxyuridine <=> ADP + dUMP (R02099, EC 2.7.1.21). Catalysed by thymidine kinase: BJD13_17550.
dCMP => Deoxycytidine. dCMP + H2O <=> Deoxycytidine + Orthophosphate (R01664, EC 3.1.3.5, 3.1.3.89). Catalysed by 5'-nucleotidase: BJD13_08625; 5'/3'-nucleotidase: BJD13_07975; 5'-nucleotidase: BJD13_00910.
dCMP <=> dCDP. ATP + dCMP <=> ADP + dCDP (R01665, EC 2.7.4.25). Catalysed by CMP/dCMP kinase: BJD13_04910.
dCTP => dUTP. dCTP + H2O <=> dUTP + Ammonia (R02325, EC 3.5.4.13). Catalysed by dCTP deaminase: BJD13_02935.
dTMP => Thymidine. dTMP + H2O <=> Thymidine + Orthophosphate (R01569, EC 3.1.3.5, 3.1.3.89). Catalysed by 5'-nucleotidase: BJD13_08625; 5'/3'-nucleotidase: BJD13_07975; 5'-nucleotidase: BJD13_00910.
Thymidine => dTMP. ATP + Thymidine <=> ADP + dTMP (R01567, EC 2.7.1.21). Catalysed by thymidine kinase: BJD13_17550.
dTMP => Thymine. dTMP + H2O <=> Thymine + 2-Deoxy-D-ribose 1-phosphate (R12956, EC 3.2.2.10). Catalysed by pyrimidine/purine-5'-nucleotide nucleosidase: BJD13_03290.
dTTP => dTMP. dTTP + H2O <=> dTMP + Diphosphate (R11323, EC 3.6.1.9, 3.6.1.-). Catalysed by nucleoside triphosphate diphosphatase: BJD13_23585; nucleoside triphosphate pyrophosphatase: BJD13_02765.
Adenosine <=> AMP. ATP + Adenosine <=> ADP + AMP (R00185, EC 2.7.1.20). Catalysed by adenosine kinase: BJD13_13430.
Adenosine <=> Adenine. Adenosine + Orthophosphate <=> Adenine + alpha-D-Ribose 1-phosphate (R01561, EC 2.4.2.1). Catalysed by purine-nucleoside/S-methyl-5'-thioadenosine phosphorylase / adenosine deaminase: BJD13_22795.
Xanthine => Xanthosine 5'-phosphate. Xanthosine 5'-phosphate + Diphosphate <=> Xanthine + 5-Phospho-alpha-D-ribose 1-diphosphate (R02142, EC 2.4.2.8). Catalysed by hypoxanthine phosphoribosyltransferase: BJD13_09930.
Xanthosine 5'-phosphate => Xanthosine. Xanthosine 5'-phosphate + H2O <=> Xanthosine + Orthophosphate (R02719, EC 3.1.3.5). Catalysed by 5'-nucleotidase: BJD13_08625; 5'/3'-nucleotidase: BJD13_07975.
ATP => AMP. ATP + H2O <=> AMP + Diphosphate (R00087, EC 3.6.1.9). Catalysed by nucleoside triphosphate diphosphatase: BJD13_23585.
GTP => GMP. GTP + H2O <=> GMP + Diphosphate (R00426, EC 3.6.1.9). Catalysed by nucleoside triphosphate diphosphatase: BJD13_23585.
UTP => UMP. UTP + H2O <=> UMP + Diphosphate (R00662, EC 3.6.1.9, 3.6.1.-). Catalysed by nucleoside triphosphate diphosphatase: BJD13_23585; nucleoside triphosphate pyrophosphatase: BJD13_02765; UTP pyrophosphatase: BJD13_09830.
CTP => CMP. CTP + H2O <=> CMP + Diphosphate (R00515, EC 3.6.1.9, 3.6.1.-). Catalysed by nucleoside triphosphate diphosphatase: BJD13_23585; nucleoside triphosphate pyrophosphatase: BJD13_02765.
XTP => Xanthosine 5'-phosphate. XTP + H2O <=> Xanthosine 5'-phosphate + Diphosphate (R02720, EC 3.6.1.66). Catalysed by XTP/dITP diphosphohydrolase: BJD13_22160.
dIDP <=> dITP. ATP + dIDP <=> ADP + dITP (R03530, EC 2.7.4.6). Catalysed by nucleoside-diphosphate kinase: BJD13_06240.
dITP => 2'-Deoxyinosine 5'-phosphate. dITP + H2O <=> 2'-Deoxyinosine 5'-phosphate + Diphosphate (R03531, EC 3.6.1.66). Catalysed by XTP/dITP diphosphohydrolase: BJD13_22160.
2'-Deoxyinosine 5'-phosphate => Deoxyinosine. 2'-Deoxyinosine 5'-phosphate + H2O <=> Deoxyinosine + Orthophosphate (R12958, EC 3.1.3.5, 3.1.3.89). Catalysed by 5'-nucleotidase: BJD13_08625; 5'/3'-nucleotidase: BJD13_07975; 5'-nucleotidase: BJD13_00910.
IDP <=> ITP. ATP + IDP <=> ADP + ITP (R00722, EC 2.7.4.6). Catalysed by nucleoside-diphosphate kinase: BJD13_06240.
dAMP <=> dADP. ATP + dAMP <=> ADP + dADP (R01547, EC 2.7.4.3). Catalysed by adenylate kinase: BJD13_21970.
dAMP => Deoxyadenosine. dAMP + H2O <=> Deoxyadenosine + Orthophosphate (R02088, EC 3.1.3.5, 3.1.3.89). Catalysed by 5'-nucleotidase: BJD13_08625; 5'/3'-nucleotidase: BJD13_07975; 5'-nucleotidase: BJD13_00910.
Deoxyadenosine => Deoxyinosine. Deoxyadenosine + H2O <=> Deoxyinosine + Ammonia (R02556, EC 3.5.4.4). Catalysed by adenosine deaminase: BJD13_15490.

[Modules complete in this genome]
Adenine ribonucleotide biosynthesis, IMP => ADP,ATP (M00049)
Guanine ribonucleotide biosynthesis, IMP => GDP,GTP (M00050)
Pyrimidine ribonucleotide biosynthesis, UMP => UDP/UTP,CDP/CTP (M00052)
Deoxyribonucleotide biosynthesis, ADP/GDP/CDP/UDP => dATP/dGTP/dCTP/dUTP (M00053)
Pyrimidine deoxyribonucleotide biosynthesis, UDP => dTTP (M00938)
Adenine ribonucleotide degradation, AMP => Urate (M00958)
